Pentose and glucuronate interconversions in Arabidopsis thaliana
Subsystem of Arabidopsis (sysbiolux/ISB705MetabolicNetworkModeling), a genome-scale metabolic model of Arabidopsis thaliana. It holds 8 reactions and 18 genes.
The model file names no subsystems; reactions are grouped by the subsystem or pathway that their identifiers have in BiGG, VMH, KEGG or MetaCyc, so a group may be only a fragment of its pathway.

1. UDP-glucose:NAD+ 6-oxidoreductase (R00286_c)
   H2O + NAD+ + UDP-glucose -> 4 H+ + UDP-glucuronate + NADH  (cytoplasm)
   Genes: UGD1 [AT1G26570] or (UGD2 [AT3G29360] or UGD3 [AT5G15490] or UDG4 [AT5G39320])

2. ATP:D-xylulose 5-phosphotransferase (R01639_c)
   2 H+ + ADP + D-Xylulose 5-phosphate <-> ATP + D-Xylulose  (cytoplasm)
   Genes: XK-2 [AT5G49650]

3. D-xylose aldose-ketose-isomerase (R01432_c)
   D-Xylulose <-> D-Xylose  (cytoplasm)
   Genes: AT5G57655

4. Phosphatidylinositol-3,4,5-trisphosphate 3-phosphohydrolase (R04515_c)
   CO2 + L-Xylonate <-> H2O + (4R,5S)-4,5,6-Trihydroxy-2,3-dioxohexanoate  (cytoplasm)
   Genes: AT4G09520

5. 3-Ketolactose galactohydrolase (R04784_c)
   CO2 + L-Lyxonate <-> H2O + (4R,5S)-4,5,6-Trihydroxy-2,3-dioxohexanoate  (cytoplasm)
   Genes: AT4G09520

6. choline,reduced-ferredoxin:oxygen oxidoreductase (R07413_c)
   H2O + Digalacturonate -> 2 D-Galacturonate  (cytoplasm)
   Genes: PGA4 [AT1G02790] or AT3G07850

7. Pectin pectylhydrolase (R02362_c)
   H2O + Pectin -> Methanol + Pectate  (cytoplasm)
   Genes: (AT1G11590 and AT5G04970) or PME2 [AT1G53830] or (AT2G45220 and AT3G43270 and AT5G19730 and AT5G49180) or VGDH1 [AT2G47030]

8. L-ribulose-5-phosphate 3-epimerase; (R03244_c)
   L-Ribulose 5-phosphate <-> L-Xylulose 5-phosphate  (cytoplasm)
   Genes: CRTISO [AT1G06820]

Genes: UGD1, UGD2, UGD3, UDG4, AT5G57655, XK-2, AT4G09520, PGA4, AT3G07850, AT1G11590, AT5G04970, PME2, AT2G45220, AT3G43270, AT5G19730, AT5G49180, VGDH1, CRTISO